E3M09 (sirno/niche_expansion_data): Aromatic Compounds Degradation, Toluene Pathway
Organism: an organism or community that the file does not name
12 reactions and 2 genes.
The model file names no subsystems; reactions are grouped by the subsystem or pathway that their identifiers have in BiGG, VMH, KEGG or MetaCyc, so a group may be only a fragment of its pathway.

reaction | equation | compartment | EC | gene rule | PMID
CAT23DOX: Catechol 2 3 dioxygenase | O2 + Catechol -> 2-Hydroxymuconate semialdehyde | cytosol | 1.13.11.2 | - | -
HMSH: 2 hydroxymuconic semi aldehyde | H2O + 2-Hydroxymuconate semialdehyde -> Formate + 2 H+ + 2-Oxopent-4-enoate | cytosol | 3.7.1.9 | SEED_fig_6666666_304732_peg_317 | -
PXMO: Toluene monooxygenase  pWW0 | H+ + NADH + O2 + P-methyltoluene -> H2O + NAD+ + 4-methylbenzyl alcohol | cytosol | 1.14.13.- | SEED_fig_6666666_304732_peg_3789 | -
4MBZALDH: Benzyl alcohol dehydrogenase | NAD+ + 4-methylbenzyl alcohol -> H+ + NADH + P-methylbenzaldehyde | cytosol | 1.1.1.90 | - | -
4MBZDH: Benzaldehyde dehydrogenase | H2O + NAD+ + P-methylbenzaldehyde -> 2 H+ + NADH + P-toluate | cytosol | 1.2.1.28, 1.2.1.3, 1.2.1.7 | - | -
PTOLDOX: Benzoate 1 2 dioxygenase | H+ + NADH + O2 + P-toluate -> NAD+ + Cis-1,2-Dihydroxy-4-methylcyclohexa-3,5-diene-1-carboxylate | cytosol | 1.14.12.- | SEED_fig_6666666_304732_peg_3789 | -
DH4MCHCDH: 1 2 dihydrodihydroxybenzoate dehydrogenase | NAD+ + Cis-1,2-Dihydroxy-4-methylcyclohexa-3,5-diene-1-carboxylate -> CO2 + NADH + 4-Methylcatechol | cytosol | 1.3.1.67 | - | -
4MCAT23DOX: Catechol 2 3 dioxygenase | O2 + 4-Methylcatechol -> H+ + 2-Hydroxy-5-methyl-cis,cis-muconic semialdehyde | cytosol | 1.13.11.2 | - | -
HMSH2: 2 hydroxymuconic semi aldehyde  p xylene | H2O + 2-Hydroxy-5-methyl-cis,cis-muconic semialdehyde -> Formate + H+ + 2-Hydroxy-cis-hex-2,4-dienoate | cytosol | 3.7.1.9 | SEED_fig_6666666_304732_peg_317 | -
OP4ENH2: 2 oxopent 4 enoate hydratase p xylene | H2O + 2-Hydroxy-cis-hex-2,4-dienoate -> 4-Hydroxy-2-oxohexanoic acid | cytosol | 4.2.1.132 | - | -
HOPNTAL2: 4-hydroxy-2-oxopentanoate aldolase(p-xylene) | 4-Hydroxy-2-oxohexanoic acid -> Propanal + Pyruvate | cytosol | 4.1.3.43 | - | -
XMO: Toluene monooxygenase  pWW0 | H+ + NADH + O2 + Toluene -> H2O + NAD+ + Benzyl alcohol | cytosol | 1.14.13, 1.14.13. | SEED_fig_6666666_304732_peg_3789 | -

Genes: SEED_fig_6666666_304732_peg_317, SEED_fig_6666666_304732_peg_3789